# Cardiolipin Biosynthesis CL(16:0/16:1(9Z)/20:4(5Z,8Z,11Z,14Z)/18:4(6Z,9Z,12Z,15Z)) (SMP0223734)

Organism: Homo sapiens
Category: Metabolite Pathway / Metabolic

## Description
Cardiolipin (CL) is an important component of the inner mitochondrial membrane where it constitutes about 20% of the total lipid composition. It is essential for the optimal function of numerous enzymes that are involved in mitochondrial energy metabolism (Wikipedia). Cardiolipin biosynthesis occurs mainly in the mitochondria, but there also exists an alternative synthesis route for CDP-diacylglycerol that takes place in the endoplasmic reticulum. This second route may supplement this pathway. All membrane-localized enzymes are coloured dark green in the image. First, dihydroxyacetone phosphate (or glycerone phosphate) from glycolysis is used by the cytosolic enzyme glycerol-3-phosphate dehydrogenase [NAD(+)] to synthesize sn-glycerol 3-phosphate. Second, the mitochondrial outer membrane enzyme glycerol-3-phosphate acyltransferase esterifies an acyl-group to the sn-1 position of sn-glycerol 3-phosphate to form 1-acyl-sn-glycerol 3-phosphate (lysophosphatidic acid or LPA). Third, the enzyme 1-acyl-sn-glycerol-3-phosphate acyltransferase converts LPA into phosphatidic acid (PA or 1,2-diacyl-sn-glycerol 3-phosphate) by esterifying an acyl-group to the sn-2 position of the glycerol backbone. PA is then transferred to the inner mitochondrial membrane to continue cardiolipin synthesis. Fourth, magnesium-dependent phosphatidate cytidylyltransferase catalyzes the conversion of PA into CDP-diacylglycerol. Fifth, CDP-diacylglycerol--glycerol-3-phosphate 3-phosphatidyltransferase synthesizes phosphatidylglycerophosphate (PGP). Sixth, phosphatidylglycerophosphatase and protein-tyrosine phosphatase dephosphorylates PGP to form phosphatidylglycerol (PG). Last, cardiolipin synthase catalyzes the synthesis of cardiolipin by transferring a phosphatidyl group from a second CDP-diacylglycerol to PG. It requires a divalent metal cation cofactor.

## Reactions among these elements
1. Dihydroxyacetone phosphate + NADH => Glycerol 3-phosphate + NAD; enzyme: Glycerol-3-phosphate dehydrogenase [NAD(+)], cytoplasmic (GPD1)

## Proteins
Glycerol-3-phosphate dehydrogenase [NAD(+)], cytoplasmic (GPD1, P21695); 1-Acyl-sn-glycerol-3-phosphate acyltransferase epsilon (AGPAT5, Q9NUQ2); Phosphatidate cytidylyltransferase 2 (CDS2, O95674); CDP-diacylglycerol--glycerol-3-phosphate 3-phosphatidyltransferase, mitochondrial (PGS1, Q32NB8); Phosphatidylglycerophosphatase and protein-tyrosine phosphatase 1 (PTPMT1, Q8WUK0); Cardiolipin synthase (CRLS1, Q9UJA2); Glycerol-3-phosphate acyltransferase

## Genes in the diagram
GPAM

## Metabolites
CDP-DG(14:0/14:0); CDP-DG(16:0/14:0); Coenzyme A; Cytidine monophosphate; Cytidine triphosphate; Dihydroxyacetone phosphate; Glycerol 3-phosphate; Hydrogen Ion; LysoPA(16:0/0:0); NAD; NADH; Oleoyl-CoA; PA(16:0/14:0); PG(16:0/16:0); PGP(16:0/14:0); Phosphate; Pyrophosphate; Tetradecanoyl-CoA ; Water

## References
PMID 16678169, PMID 21173190, PMID 22409430, PMID 18238778, PMID 16460752, PMID 24549054, PMID 7772607, PMID 14702039, PMID 17974005